EMBL GEMs Bacillus thuringiensis serovar konkukian str 97 27, a genome-scale metabolic model of Bacillus thuringiensis serovar konkukian str 97 27: subsystems with one or two reactions
The model file names no subsystems; reactions are grouped by the subsystem or pathway that their identifiers have in BiGG, VMH, KEGG or MetaCyc, so a group may be only a fragment of its pathway.

Ubiquinone and other terpenoid-quinone biosynthesis
1. 2 succinyl 6 hydroxy 2 4 cyclohexadiene 1 carboxylate synthase, EC 2.2.1.9, 2.5.1.64, 4.1.1.71
   2-Oxoglutarate + H+ + Isochorismate -> 2-Succinyl-6-hydroxy-2,4-cyclohexadiene-1-carboxylate + CO2 + Pyruvate  (cytosol)
   Genes: YP_038900.1

Benzoate degradation
1. 3-oxoadipyl-CoA thiolase, EC 2.3.1.174
   CoA + 3-Oxoadipyl-CoA -> Acetyl-CoA + Succinyl-CoA  (cytosol)
   Genes: YP_038084.1

Carbohydrate Metabolism
1. Acetolactate decarboxylase, EC 4.1.1.5
   (S)-2-Acetolactate + H+ -> CO2 + R Acetoin  (cytosol)
   Genes: YP_035116.1

Vitamins & Cofactor Biosynthesis
1. [acyl-carrier-protein] phosphodiesterase, EC 3.1.4.14
   Acyl carrier protein + H2O -> Apoprotein + H+ + Pantetheine 4'-phosphate  (cytosol)
   Genes: YP_036354.1 or YP_039400.1

Propanoate metabolism
1. Acetyl-CoA synthase (propionate), EC 6.2.1.17
   ATP + CoA + Propionate (n-C3:0) -> AMP + Propanoyl-CoA + Diphosphate  (cytosol)
   Genes: YP_036659.1 or YP_038709.1
2. Propionyl-CoA carboxylase, EC 6.4.1.3
   ATP + Bicarbonate + Propanoyl-CoA -> ADP + H+ + (S)-Methylmalonyl-CoA + Phosphate  (cytosol)
   Genes: YP_036658.1

Alternate Carbon, Butanediol Metabolism
1. Acetoin dehydrogenase
   CoA + NAD+ + R Acetoin -> Acetaldehyde + Acetyl-CoA + H+ + NADH  (cytosol)
   Genes: (YP_038710.1 and YP_038711.1 and YP_038712.1) or (YP_036862.1 and YP_036863.1 and YP_036864.1 and YP_036865.1)

Purine metabolism (De novo)
1. Phosphoribosylaminoimidazole carboxylase  ATP dependent
   5-amino-1-(5-phospho-D-ribosyl)imidazole + ATP + CO2 + H2O -> 5-amino-1-(5-phospho-D-ribosyl)imidazole-4-carboxylate + ADP + 2 H+ + Phosphate  (cytosol)
   Genes: YP_034610.1 and YP_034611.1

Stickland Reaction
1. D-alanine transaminase, EC 2.6.1.21
   2-Oxoglutarate + D-Alanine <-> D-Glutamate + Pyruvate  (cytosol)
   Genes: YP_039223.1

Redox Metabolism
1. Aldehyde dehydrogenase  formaldehyde  NAD, EC 1.2.1.46
   Formaldehyde + H2O + NAD+ -> Formate + 2 H+ + NADH  (cytosol)
   Genes: YP_037635.1

Tryptophan metabolism
1. Aldehyde dehydrogenase (indole-3-acetaldehyde, NAD), EC 1.2.1.3
   H2O + NAD+ + Indole 3 acetaldehyde -> 2 H+ + NADH + Indole 3 acetate  (cytosol)
   Genes: YP_035511.1
2. Tryptophan transaminase, EC 2.6.1.27
   2-Oxoglutarate + L-Tryptophan <-> L-Glutamate + Indolepyruvate  (cytosol)
   Genes: YP_037819.1 or YP_038549.1

Phenylalanine, tyrosine and tryptophan biosynthesis
1. Anthranilate synthase 2, EC 4.1.3.27
   Chorismate + Ammonium -> Anthranilate + H+ + H2O + Pyruvate  (cytosol)
   Genes: YP_035472.1 and YP_035473.1

Sulfur metabolism
1. Adenosine 5'-phosphosulfate reductase;, EC 1.8.4.10
   Adenosine 5'-phosphosulfate + Reduced thioredoxin -> AMP + 2 H+ + Sulfite + Oxidized thioredoxin  (cytosol)
   Genes: YP_035637.1
2. Thiosulfate Reductase, EC 2.8.1.3
   2 Reduced glutathione + Thiosulfate <-> Oxidized glutathione + Hydrogen sulfide + Sulfite  (cytosol)

ATP-driven transport
1. L-arginine transport via ABC system, EC 3.6.3.21
   ATP [cytosol] + H2O [cytosol] + L-Arginine [extracellular space] -> ADP [cytosol] + L-Arginine [cytosol] + H+ [cytosol] + Phosphate [cytosol]
   Genes: YP_038215.1 and YP_038216.1 and YP_038217.1

ARG transport
1. Arginine/ornithine antiporter
   Ornithine [cytosol] + L-Arginine [extracellular space] <-> L-Arginine [cytosol] + Ornithine [extracellular space]
   Genes: YP_034693.1

Glycine, serine and threonine metabolism
1. Betaine-aldehyde dehydrogenase, EC 1.2.1.8
   Betaine aldehyde + H2O + NAD+ -> Glycine betaine + 2 H+ + NADH  (cytosol)
   Genes: YP_035101.1
2. Glycine-cleavage complex, EC 1.4.4.2
   Glycine + H+ + Lipoylprotein -> CO2 + S Aminomethyldihydrolipoylprotein  (cytosol)
   Genes: YP_038288.1 and YP_038289.1

Starch and sucrose metabolism
1. Beta-glucoside kinase
   ATP + H2O + Cellobiose -> ADP + D-Glucose 6-phosphate + D-Glucose + H+  (cytosol)
   Genes: YP_034725.1
2. Alpha glucosidase, EC 3.2.1.20
   H2O + Maltose -> 2 D-Glucose  (cytosol)
   Genes: YP_034697.1 or YP_038075.1

Aromatic Compound degradation
1. Benzaldehyde dehydrogenase, EC 1.2.1.29
   H2O + NAD+ + Benzaldehyde -> 2 H+ + NADH + Benzoate  (cytosol)
   Genes: YP_036400.1
2. VNDH 2, EC 1.2.1.64
   H2O + NAD+ + 4-Hydroxybenzaldehyde -> 4-Hydroxybenzoate + 2 H+ + NADH  (cytosol)
   Genes: YP_036400.1

Other Amino Acid Metabolism
1. Choline dehydrogenase, EC 1.1.1.1
   Choline + NAD+ -> Betaine aldehyde + H+ + NADH  (cytosol)
   Genes: YP_035214.1
2. D amino acid oxidase, EC 1.4.3.3
   D-Alanine + H2O + O2 -> Hydrogen peroxide + Ammonium + Pyruvate  (cytosol)
   Genes: YP_034985.1

Folate biosynthesis
1. Dihydroneopterin aldolase
   Dihydroneopterin -> Glycolaldehyde + 2 Amino 4 hydroxy 6 hydroxymethyl 7 8 dihydropteridine  (cytosol)
   Genes: YP_034426.1
2. Dihydropteroate synthase
   4-Aminobenzoate + 2 Amino 4 hydroxy 6 hydroxymethyl 7 8 dihydropteridine -> Dihydropteroate + H2O  (cytosol)
   Genes: YP_034425.1

Riboflavin metabolism
1. GTP cyclohydrolase II
   GTP + 3 H2O -> Formate + 2 H+ + Diphosphate + 2 5 Diamino 6 hydroxy 4 5 phosphoribosylamino pyrimidine  (cytosol)
   Genes: YP_038172.1
2. Diaminohydroxyphosphoribosylaminopyrimidine deaminase
   H+ + H2O + 2 5 Diamino 6 hydroxy 4 5 phosphoribosylamino pyrimidine -> 5-Amino-6-(5'-phosphoribosylamino)uracil + Ammonium  (cytosol)
   Genes: YP_038170.1

Fructose and mannose metabolism
1. D Fructose 1 phosphate D glyceraldehyde 3 phosphate lyase, EC 4.1.2.13
   D-Fructose 1-phosphate <-> Dihydroxyacetone phosphate + D-Glyceraldehyde  (cytosol)
   Genes: YP_036626.1 or YP_037044.1 or YP_039328.1
2. Mannose 1 phosphate guanylyltransferase, EC 2.7.7.13
   GTP + H+ + D-Mannose 1-phosphate -> GDP-D-mannose + Diphosphate  (cytosol)
   Genes: YP_038326.1

Methane metabolism
1. Formate dehydrogenase, EC 1.2.1.2
   Formate + NAD+ -> CO2 + NADH  (cytosol)
   Genes: YP_037650.1 and YP_037653.1

Energy Metabolism
1. Quinon:iron(III) oxidoreductase
   2 Fe3+ [extracellular space] + Ubiquinol [cytosol] -> 2 Fe2+ [extracellular space] + 2 H+ [extracellular space] + Ubiquinone [cytosol]

Photosynthesis
1. Ferredoxin---NADP+ reductase, EC 1.18.1.2
   H+ + NADP+ + 2 Reduced ferredoxin <-> NADPH + 2 Oxidized ferredoxin  (cytosol)

Respiratory chain
1. FRDO, EC 1.18.1.2
   NADP+ + Reduced ferredoxin <-> H+ + NADPH + Oxidized ferredoxin  (cytosol)
2. NADPHQR
   H+ + NADPH + Menaquinone 6 -> NADP+ + Menaquinol 6  (cytosol)
   Genes: YP_035091.1

One carbon pool by folate
1. Glycine cleavage complex, EC 2.1.2.10
   5,6,7,8-Tetrahydrofolate + S Aminomethyldihydrolipoylprotein -> 5,10-Methylenetetrahydrofolate + Ammonium + Dihydrolipolprotein  (cytosol)
   Genes: YP_038290.1 or (YP_038290.1 and YP_039010.1)

Putative Transporters
1. D-glucarate transport via proton symport, reversible
   D-Glucarate [extracellular space] + H+ [extracellular space] <-> D-Glucarate [cytosol] + H+ [cytosol]
   Genes: YP_037588.1

Glutathione metabolism
1. Glutathione peridoxase, EC 1.11.1.9
   2 Reduced glutathione + Hydrogen peroxide -> Oxidized glutathione + 2 H2O  (cytosol)
   Genes: YP_037689.1

Nitrite metabolism
1. Hydroxylamine reductase, EC 1.7.99.1
   2 H+ + NADH + Hydroxylamine -> H2O + NAD+ + Ammonium  (cytosol)
   Genes: YP_037539.2

Terpenoid backbone biosynthesis
1. Hydroxymethylglutaryl-CoA lyase, EC 4.1.3.4
   Hydroxymethylglutaryl CoA -> Acetoacetate + Acetyl-CoA  (cytosol)
   Genes: YP_036656.1

Central Metabolism
1. Inositol 2-dehydrogenase, EC 1.1.1.18
   Myo-Inositol + NAD+ -> H+ + NADH + 2-Inosose  (cytosol)
   Genes: YP_038718.1

Fatty acid synthesis
1. B-ketoacyl synthetase (n-C18:1)
   Acetyl-CoA + 22 H+ + 8 Malonyl-CoA + 15 NADPH -> 8 CO2 + 9 CoA + 7 H2O + 15 NADP+ + Octadecenoate (n-C18:1)  (cytosol)
   Genes: YP_035414.1 and YP_035415.1 and YP_035456.1 and YP_036975.1 and YP_037912.1 and YP_037913.1
2. B-ketoacyl synthetase (n-C16:1)
   Acetyl-CoA + 19 H+ + 7 Malonyl-CoA + 13 NADPH -> 7 CO2 + 8 CoA + 6 H2O + Hexadecenoate (n-C16:1) + 13 NADP+  (cytosol)
   Genes: YP_035414.1 and YP_035415.1 and YP_035456.1 and YP_036975.1 and YP_037912.1 and YP_037913.1

Fatty acid elongation
1. B-ketoacyl synthetase (palmitate, n-C16:0), EC 2.3.1.85
   Acetyl-CoA + 20 H+ + 7 Malonyl-CoA + 14 NADPH -> 7 CO2 + 8 CoA + 6 H2O + Hexadecanoate (n-C16:0) + 14 NADP+  (cytosol)
   Genes: YP_035415.1 and YP_035456.1 and YP_036975.1 and YP_037912.1 and YP_037913.1

Inositol phosphate metabolism
1. Myo Inositol 1 phosphate synthase, EC 5.5.1.4
   D-Glucose 6-phosphate -> 1D-myo-Inositol 1-phosphate  (cytosol)

1 2 Propanediol Catabolism
1. Methylmalonate-semialdehyde dehydrogenase (propanol), EC 1.2.1.87
   CoA + NAD+ + Propanal <-> H+ + NADH + Propanoyl-CoA  (cytosol)
   Genes: YP_036623.1

Inositol Metabolism
1. Methylmalonate-semialdehyde dehydrogenase (malonic semialdehyde), EC 1.2.1.27
   CoA + Malonate semialdehyde + NAD+ -> Acetyl-CoA + CO2 + NADH  (cytosol)
   Genes: YP_036623.1

Wood Ljungadhl Pathway
1. 5,10-methylenetetrahydrofolate reductase (Ferredoxin) Electron bifurcating
   H+ + 5,10-Methylenetetrahydrofolate + 2 NADH + Ferredoxin (oxidized form 4:2) <-> 5-Methyltetrahydrofolate + 2 NAD+ + Ferredoxin (reduced form 4:2)  (cytosol)

Nicotinate and nicotinamide metabolism
1. NAPRTase, EC 2.4.2.11
   H+ + Nicotinate + 5-Phospho-alpha-D-ribose 1-diphosphate -> Nicotinate D-ribonucleotide + Diphosphate  (cytosol)
   Genes: YP_034854.1

Biomass and maintenance functions
1. Nucleoside-triphosphatase (ATP), EC 3.6.4.9
   ATP + H2O -> ADP + H+ + Phosphate  (cytosol)
   Genes: YP_034418.1 or YP_037922.1 or YP_038369.1
2. ATP maintenance requirement, EC 3.6.1.15, 3.6.1.3, 3.6.1.5
   ATP + H2O -> ADP + H+ + Phosphate  (cytosol)
   Genes: none (spontaneous)

Nitrate Reduction Pathway
1. Nitrite Reductase (hydroxylamine forming)
   5 H+ + Nitrite + 2 Ferredoxin (reduced form 4:2) -> H2O + 2 Ferredoxin (oxidized form 4:2) + Hydroxylamine  (cytosol)

Photorespiration/Glyoxylate Degredation
1. Oxalate decarboxylase, EC 4.1.1.2
   H+ + Oxalate -> CO2 + Formate  (cytosol)
   Genes: YP_035909.1 or YP_037043.1

Aromatic Acid Breakdown
1. Phenylacetic acid transport via outer membrane porin
   Phenylacetic acid [extracellular space] <-> Phenylacetic acid [periplasm]
   Genes: YP_037675.1

Respiration
1. Polyphosphate kinase
   ATP + Diphosphate -> ADP + Inorganic triphosphate  (cytosol)
   Genes: YP_036000.1 or YP_038054.1
2. Polyphosphate kinase
   ATP + Phosphate -> ADP + Diphosphate  (cytosol)
   Genes: YP_036000.1

Vitamins and Cofactor Biosynthesis
1. Phosphopantothenate-cysteine ligase, EC 6.3.2.5
   D-4'-Phosphopantothenate + CTP + L-Cysteine -> N-((R)-4-Phosphopantothenoyl)-L-cysteine + CDP + H+ + Phosphate  (cytosol)
   Genes: YP_037930.1

Starch metabolism
1. Pullulane hydrolysis by alpha-1,6 pullulanase and ?
   399 H2O + Pullulan (n=1200 repeat units, alpha-1,4 and alph-1,6 bounds) -> 400 Maltotriose  (extracellular space)
   Genes: YP_036824.1

Raffinose Metabolism
1. Raffinose hydrolyzing enzyme, EC 3.2.1.26
   H2O + Raffinose -> D-Fructose + Melibiose  (cytosol)
   Genes: YP_035012.1

Nucleotides
1. Sulfate adenylyltransferase, EC 2.7.7.4
   ATP + H+ + Sulfate -> Adenosine 5'-phosphosulfate + Diphosphate  (cytosol)
   Genes: YP_035638.1

Alanine, aspartate and glutamate metabolism
1. Serine-pyruvate aminotransferase, EC 2.6.1.51
   Pyruvate + L-Serine <-> L-Alanine + Hydroxypyruvate  (cytosol)
   Genes: YP_036585.1

Oxidoreduction of electron transfer metabolites
1. Succinyl-coA reductase (NADPH), EC 1.2.1.76
   H+ + NADPH + Succinyl-CoA <-> CoA + NADP+ + Succinic semialdehyde  (cytosol)
   Genes: YP_034645.1

FUM transport
1. Succinate:fumarate antiporter
   Succinate [cytosol] + Fumarate [extracellular space] <-> Fumarate [cytosol] + Succinate [extracellular space]
   Genes: YP_034704.1

Lipopolysaccharide biosynthesis
1. DTDP-4-dehydrorhamnose reductase, EC 1.1.1.133
   DTDP-L-rhamnose + NADP+ <-> DTDP-4-dehydro-6-deoxy-L-mannose + H+ + NADPH  (cytosol)
   Genes: YP_035455.1

Cofactor and Prosthetic Group Metabolism
1. Hydrogen peroxide reductase (thioredoxin), EC 1.11.1.16
   Hydrogen peroxide + Reduced thioredoxin -> 2 H2O + Oxidized thioredoxin  (cytosol)
   Genes: YP_034664.1 and YP_036421.1

Thiamine metabolism
1. Thiaminase, EC 3.5.99.2
   H2O + Thiamin -> 4-Amino-5-hydroxymethyl-2-methylpyrimidine + 4-Methyl-5-(2-hydroxyethyl)-thiazole + H+  (cytosol)
   Genes: YP_034980.1 or YP_036717.1

Aminosugar metabolism
1. UDP-N-acetyl-D-glucosamine 2-epimerase (Hydrolysis), EC 5.1.3.7
   H2O + UDP-N-acetyl-D-glucosamine -> N-Acetyl-D-mannosamine + H+ + UDP  (cytosol)
   Genes: YP_039187.1